One subsystem of filtered-Reactions.tbl (DriesClose/Validation-PaRMMoSaHN), a genome-scale metabolic model of an organism or community that the file does not name: 4 reactions and 2 genes.

1. lithocholate dehydrogenase, EC 1.1.1.392
   NADP + Lithocholate <=> H+ + NADPH + 3-Oxo-5beta-cholanate  (cytosol)
   Genes: EABAIN_04195

2. 3beta-hydroxycholanate 3-dehydrogenase (NADP+) forming isoLCA, EC 1.1.1.357
   NADP + Isolithocholate <=> H+ + NADPH + 3-Oxo-5beta-cholanate  (cytosol)
   Genes: EABAIN_04295

3. 3alpha-hydroxycholanate dehydrogenase (NADP+) utilizing DCA, EC 1.1.1.392
   NADP + Deoxycholate <=> H+ + NADPH + (5beta,12alpha)-12-hydroxy-3-oxocholan-24-oate  (cytosol)
   Genes: EABAIN_04195

4. 3beta-hydroxycholanate 3-dehydrogenase (NADP+) forming isoDCA, EC 1.1.1.357
   NADP + 3beta,12alpha-dihydroxy-5beta-cholan-24-oate <=> H+ + NADPH + (5beta,12alpha)-12-hydroxy-3-oxocholan-24-oate  (cytosol)
   Genes: EABAIN_04295

Subsystem: iso-bile acids biosynthesis II